1-Acyl-sn-glycero-3-phosphoglycerol (N-C16:0) metabolism (SMP0701707)

Organism: Borreliella burgdorferi (strain ZS7)
Category: Metabolite Pathway / Metabolic
Propagated by homology from SMP0653502

Summary:
The metabolism of 1-Acyl-sn-glycero-3-phosphoethanolamine compounds represents a tightly coordinated sequence of biosynthetic and degradative processes that connect lipid metabolism with central carbon pathways such as glycolysis. The pathway typically begins with the formation of glycerol 3-phosphate, generated through the NADPH-dependent reduction of dihydroxyacetone phosphate (DHAP) by glycerol-3-phosphate dehydrogenase, linking the lipid pathway to glycolytic intermediates. This glycerol 3-phosphate then serves as a foundational scaffold for phospholipid biosynthesis. In the first acylation step, glycerol-3-phosphate acyltransferase transfers an acyl group from a corresponding acyl-CoA (such as lauroyl-, myristoyl-, or palmitoyl-CoA) to the sn-1 position, producing a lysophosphatidic acid (LysoPA) species. A second acyl chain, typically unsaturated, is added at the sn-2 position by 1-acylglycerol-3-phosphate O-acyltransferase, forming a fully acylated phosphatidic acid (PA). This PA is then activated by CDP-diglyceride synthetase using cytidine triphosphate (CTP) to yield CDP-diacylglycerol (CDP-DG), a key intermediate in the biosynthesis of phospholipids. Through the action of phosphatidylserine synthase, L-serine is incorporated to form phosphatidylserine (PS), which is subsequently decarboxylated by phosphatidylserine decarboxylase to produce phosphatidylethanolamine (PE). This PE can then undergo N-acylation of its ethanolamine headgroup, catalyzed by phospholipase A1, which transfers an additional acyl group (often saturated) from an acyl-CoA to form 1-Acyl-sn-glycero-3-phosphoethanolamine (N-acyl-PE). At this point, the N-acyl-PE molecule may function as a membrane-associated signaling or structural lipid. However, it can also be routed back into central metabolism. Glycerophosphoryl diester phosphodiesterase hydrolyzes the compound to yield 1-acyl-sn-glycerol 3-phosphate, ethanolamine, and a proton. The liberated ethanolamine is further catabolized by ethanolamine ammonia-lyase, which converts it into acetaldehyde and ammonia. Acetaldehyde is then oxidized by acetaldehyde dehydrogenase in the presence of NAD⁺ and Coenzyme A to form acetyl-CoA, a core metabolic intermediate that feeds directly into the TCA cycle or glycolysis via the acetyl-CoA.